NAD metabolism in Ureaplasma urealyticum serovar 13 str ATCC 33698
Subsystem of AGORA2 Ureaplasma urealyticum serovar 13 str ATCC 33698, a genome-scale metabolic model of Ureaplasma urealyticum serovar 13 str ATCC 33698, version 2.01. It holds 10 reactions and 9 genes.

1. NAD Kinase (NADK), EC 2.7.1.23
   ATP + Nicotinamide adenine dinucleotide -> ADP + proton + Nicotinamide adenine dinucleotide phosphate  (cytosol)
   Genes: UUR13_RS00665
   Rhea 18632; KEGG R00104; MetaNetX MNXR101882

2. NAD kinase (dTTP) (NADK2), EC 2.7.1.23
   dTTP + Nicotinamide adenine dinucleotide -> dTDP + proton + Nicotinamide adenine dinucleotide phosphate  (cytosol)
   Genes: UUR13_RS00665
   MetaNetX MNXR94325

3. nicotinamide-nucleotide adenylyltransferase (NMNAT), EC 2.7.7.1, 2.7.7.18
   ATP + proton + NMN -> Nicotinamide adenine dinucleotide + Diphosphate  (cytosol)
   Genes: WP_004025558.1 or UUR13_RS02525
   Rhea 21363; KEGG R00137; MetaNetX MNXR95841

4. NMN phosphatase (NMNPH), EC 3.1.3.2
   ADP + proton + NMN -> ATP + N-Ribosylnicotinamide  (cytosol)
   Genes: UUR13_RS03140
   MetaNetX MNXR4644

5. Purine-Nucleoside Phosphorylase (PNP), EC 2.4.2.-, 2.4.2.1
   hydrogenphosphate + N-Ribosylnicotinamide <-> proton + Nicotinamide + alpha-D-Ribose 1-phosphate  (cytosol)
   Genes: UUR13_RS00110 or WP_004026174.1
   KEGG R02294; MetaNetX MNXR103048

6. nucleotide phosphatase (NP1_r), EC 2.4.2.1
   proton + Nicotinate + alpha-D-Ribose 1-phosphate <-> Nicotinate D-ribonucleoside + hydrogenphosphate  (cytosol)
   Genes: UUR13_RS00110 or WP_004026174.1
   MetaNetX MNXR3856

7. NAD synthase (nh3) (NADS1), EC 6.3.1.5, 6.3.5.1
   ATP + Deamino-NAD+ + Ammonium -> AMP + proton + Nicotinamide adenine dinucleotide + Diphosphate  (cytosol)
   Genes: UUR13_RS02570
   Rhea 21191; KEGG R00189; MetaNetX MNXR101897

8. NAPRTase (NAPRT), EC 2.4.2.11
   proton + Nicotinate + 5-Phospho-alpha-D-ribose 1-diphosphate -> Nicotinate D-ribonucleotide + Diphosphate  (cytosol)
   Genes: WP_004025729.1 or UUR13_RS00135
   MetaNetX MNXR101910

9. Nicotinate-Nucleotide Adenylyltransferase (NNATr), EC 2.7.7.1, 2.7.7.18
   ATP + proton + Nicotinate D-ribonucleotide -> Deamino-NAD+ + Diphosphate  (cytosol)
   Genes: (WP_004025558.1 or UUR13_RS02525) or (WP_004025558.1 or UUR13_RS02525)
   Rhea 22863; KEGG R03005; MetaNetX MNXR101978

10. Nicotinate-nucleotide dimethylbenzimidazole phosphoribosyltransferase (NNDMBRT), EC 2.4.2.21
   5,6-Dimethylbenzimidazole + Nicotinate D-ribonucleotide -> N1-(5-Phospho-alpha-D-ribosyl)-5,6-dimethylbenzimidazole + proton + Nicotinate  (cytosol)
   MetaNetX MNXR3837

Genes: UUR13_RS00665, UUR13_RS02570, WP_004025729.1, UUR13_RS00135, WP_004025558.1, UUR13_RS02525, UUR13_RS03140, UUR13_RS00110, WP_004026174.1